One subsystem of miBC2022_Adlercreutzia_aquisgranensis_DSM108611-draft (thh32/MiMiC2), a genome-scale metabolic model of an organism or community that the file does not name: 3 reactions and 1 gene.

reaction | equation | compartment | EC | gene rule | PMID
oxaloacetate carboxy-lyase (pyruvate-forming) | H+ + Oxaloacetate -> CO2 + Pyruvate | cytosol | 4.1.1.112, 4.1.1.3, 7.2.4.2 | NODE_20_length_14967_cov_396.822968_7198_5396 | -
D-4-Hydroxy-2-oxoglutarate glyoxylate-lyase | (2R)-2-hydroxy-4-oxopentanedioate <-> Pyruvate + Glyoxalate | cytosol | 4.1.1.112, 4.1.1.3, 7.2.4.2 | NODE_20_length_14967_cov_396.822968_7198_5396 | -
methyloxaloacetate carboxy-lyase (2-oxobutanoate-forming) | H+ + Methyloxaloacetate -> CO2 + 2-Oxobutyrate | cytosol | 4.1.1.112, 4.1.1.3, 7.2.4.2 | NODE_20_length_14967_cov_396.822968_7198_5396 | -

Subsystem: methylgallate degradation